Metabolic pathways - Candidatus Kuenenia stuttgartensis (part 4 of 6)
KEGG pathway kst01100
Organism: Candidatus Kuenenia stuttgartensis (Prokaryotes > Bacteria > Planctomycetota > Kuenenia)
Projected from a reference pathway through KEGG orthologs, so not all of it need apply to this organism.
Only part of this genome's gene assignments is listed here.

[Assimilatory sulfate reduction, sulfate => H2S (module M00176, partly present)]
(2) Adenylyl sulfate <=> 3'-Phosphoadenylyl sulfate. ATP + Adenylyl sulfate <=> ADP + 3'-Phosphoadenylyl sulfate (R00509, EC 2.7.1.25). Catalysed by adenylylsulfate kinase: cysC (KSMBR1_1183), cysC (KSMBR1_3957).
(3) 3'-Phosphoadenylyl sulfate <=> Sulfite. Thioredoxin + 3'-Phosphoadenylyl sulfate <=> Thioredoxin disulfide + Sulfite + Adenosine 3',5'-bisphosphate (R02021, EC 1.8.4.8). Catalysed by phosphoadenosine phosphosulfate reductase: cysH (KSMBR1_3646).
(4) Sulfite <=> Hydrogen sulfide. Hydrogen sulfide + 3 NADP+ + 3 H2O <=> Sulfite + 3 NADPH + 3 H+ (R00858, EC 1.8.1.2). Catalysed by anaerobic sulfite reductase subunit C: asrC_2 (KSMBR1_3802).

[Molybdenum cofactor biosynthesis, GTP => molybdenum cofactor (module M00880, partly present)]
(1) GTP <=> (8S)-3',8-Cyclo-7,8-dihydroguanosine 5'-triphosphate. GTP + S-Adenosyl-L-methionine + Reduced acceptor <=> (8S)-3',8-Cyclo-7,8-dihydroguanosine 5'-triphosphate + 5'-Deoxyadenosine + L-Methionine + Acceptor (R09394, EC 4.1.99.22). Catalysed by GTP 3',8-cyclase: moaA (KSMBR1_2530).
(2) (8S)-3',8-Cyclo-7,8-dihydroguanosine 5'-triphosphate <=> Precursor Z. (8S)-3',8-Cyclo-7,8-dihydroguanosine 5'-triphosphate + H2O <=> Precursor Z + Diphosphate (R11372, EC 4.6.1.17). Catalysed by cyclic pyranopterin monophosphate synthase: moaC (KSMBR1_2535).
(3) Precursor Z <=> Molybdopterin. Reaction R09395.
(4) Molybdopterin <=> Adenylated molybdopterin. ATP + Molybdopterin <=> Diphosphate + Adenylated molybdopterin (R09726, EC 2.7.7.75). Catalysed by molybdopterin adenylyltransferase: moaB (KSMBR1_0670).
(5) Adenylated molybdopterin <=> Molybdoenzyme molybdenum cofactor. Adenylated molybdopterin + Molybdate <=> Molybdoenzyme molybdenum cofactor + AMP + H2O (R09735, EC 2.10.1.1). Catalysed by molybdopterin molybdotransferase: moeA_1 (KSMBR1_1645).

[Adenine ribonucleotide degradation, AMP => Urate (module M00958, partly present)]
(1) AMP <=> IMP. Reaction R00181.
(2) IMP <=> Inosine. Reaction R01126.
(3) From the substrate of step 1: AMP <=> Adenosine. Reaction R00183.
(4) Adenosine <=> Inosine. Adenosine + H2O <=> Inosine + Ammonia (R01560, EC 3.5.4.4). Catalysed by purine-nucleoside/S-methyl-5'-thioadenosine phosphorylase / adenosine deaminase: KSMBR1_3578.
(5) Inosine <=> Hypoxanthine. Inosine + Orthophosphate <=> Hypoxanthine + alpha-D-Ribose 1-phosphate (R01863, EC 2.4.2.1). Catalysed by purine-nucleoside/S-methyl-5'-thioadenosine phosphorylase / adenosine deaminase: KSMBR1_3578.
(6) Hypoxanthine <=> Xanthine. Hypoxanthine + NAD+ + H2O <=> Xanthine + NADH + H+ (R01768, EC 1.17.1.4). Catalysed by xanthine dehydrogenase small subunit: xdhA (KSMBR1_1092); xanthine dehydrogenase large subunit: xdhB (KSMBR1_1091).
(7) Xanthine <=> Urate. Xanthine + NAD+ + H2O <=> Urate + NADH + H+ (R02103, EC 1.17.1.4). Catalysed by xanthine dehydrogenase small subunit: xdhA; xanthine dehydrogenase large subunit: xdhB.

[Menaquinone biosynthesis, futalosine pathway (module M00930, partly present)]
(1) Chorismate <=> 3-[(1-Carboxyvinyl)oxy]benzoate. Chorismate <=> 3-[(1-Carboxyvinyl)oxy]benzoate + H2O (R10666, EC 4.2.1.151). Catalysed by chorismate dehydratase: KSMBR1_0153.
(2) 3-[(1-Carboxyvinyl)oxy]benzoate <=> 6-Amino-6-deoxyfutalosine. S-Adenosyl-L-methionine + 3-[(1-Carboxyvinyl)oxy]benzoate + H2O <=> 6-Amino-6-deoxyfutalosine + L-Methionine + HCO3- (R10667, EC 2.5.1.120). Catalysed by aminodeoxyfutalosine synthase: KSMBR1_1675.
(3) 6-Amino-6-deoxyfutalosine <=> Futalosine. 6-Amino-6-deoxyfutalosine + H2O <=> Futalosine + Ammonia (R10695, EC 3.5.4.40). Catalysed by aminodeoxyfutalosine deaminase: atzA (KSMBR1_2154).
(4) Futalosine <=> Dehypoxanthine futalosine. Reaction R08587.
(5) Dehypoxanthine futalosine <=> Cyclic dehypoxanthine futalosine. Dehypoxanthine futalosine + S-Adenosyl-L-methionine <=> Cyclic dehypoxanthine futalosine + 5'-Deoxyadenosine + L-Methionine (R08588, EC 1.21.98.1). Catalysed by cyclic dehypoxanthinyl futalosine synthase: KSMBR1_0154.
(6) Cyclic dehypoxanthine futalosine <=> 1,4-Dihydroxy-6-naphthoate. Reaction R08589.

[Tyrosine biosynthesis, chorismate => HPP => tyrosine (module M00025, partly present)]
(1) Chorismate <=> Prephenate (R01715, EC 5.4.99.5). Catalysed by chorismate mutase / prephenate dehydratase: pheA (KSMBR1_0357).
(2) Prephenate <=> 3-(4-Hydroxyphenyl)pyruvate. Prephenate + NAD+ <=> 3-(4-Hydroxyphenyl)pyruvate + CO2 + NADH + H+ (R01728, EC 1.3.1.12). Catalysed by prephenate dehydrogenase: PheA (KSMBR1_0592).
(3) 3-(4-Hydroxyphenyl)pyruvate <=> L-Tyrosine. L-Tyrosine + 2-Oxoglutarate <=> 3-(4-Hydroxyphenyl)pyruvate + L-Glutamate (R00734, EC 2.6.1.1, 2.6.1.9). Catalysed by aspartate aminotransferase: aspC_2 (KSMBR1_2380), aspC_3 (KSMBR1_2855); histidinol-phosphate aminotransferase: hisC; aspartate aminotransferase: aspAT_2 (KSMBR1_2029).

[GABA (gamma-Aminobutyrate) shunt (module M00027, partly present)]
(1) L-Glutamate <=> 4-Aminobutanoate. Reaction R00261.
(2) 4-Aminobutanoate <=> Succinate semialdehyde. 4-Aminobutanoate + 2-Oxoglutarate <=> Succinate semialdehyde + L-Glutamate (R01648, EC 2.6.1.19). Catalysed by 4-aminobutyrate aminotransferase / (S)-3-amino-2-methylpropionate transaminase / 5-aminovalerate transaminase: KSMBR1_3228.
(3) Succinate semialdehyde <=> Succinate. Succinate semialdehyde + NAD+ + H2O <=> Succinate + NADH + H+ (R00713, EC 1.2.1.16). Catalysed by succinate-semialdehyde dehydrogenase / glutarate-semialdehyde dehydrogenase: gabD (KSMBR1_0558). Alternatively: Succinate semialdehyde + NADP+ + H2O <=> Succinate + NADPH + H+ (R00714, EC 1.2.1.16, 1.2.1.79). Catalysed by succinate-semialdehyde dehydrogenase / glutarate-semialdehyde dehydrogenase: gabD.

[C10-C20 isoprenoid biosynthesis, bacteria (module M00364, partly present)]
(1) Dimethylallyl diphosphate + Isopentenyl diphosphate <=> Geranyl diphosphate. Dimethylallyl diphosphate + Isopentenyl diphosphate <=> Diphosphate + Geranyl diphosphate (R01658, EC 2.5.1.1). Catalysed by geranylgeranyl diphosphate synthase, type I: crtE (KSMBR1_3489).
(2) Geranyl diphosphate + Isopentenyl diphosphate <=> trans,trans-Farnesyl diphosphate. Geranyl diphosphate + Isopentenyl diphosphate <=> Diphosphate + trans,trans-Farnesyl diphosphate (R02003, EC 2.5.1.10). Catalysed by geranylgeranyl diphosphate synthase, type I: crtE.
(3) trans,trans-Farnesyl diphosphate + Isopentenyl diphosphate <=> Geranylgeranyl diphosphate. trans,trans-Farnesyl diphosphate + Isopentenyl diphosphate <=> Diphosphate + Geranylgeranyl diphosphate (R02061, EC 2.5.1.29). Catalysed by geranylgeranyl diphosphate synthase, type I: crtE.

[Polyamine biosynthesis, arginine => agmatine => putrescine => spermidine (module M00133, partly present)]
(1) L-Arginine <=> Agmatine. L-Arginine <=> Agmatine + CO2 (R00566, EC 4.1.1.19). Catalysed by arginine decarboxylase: speA (KSMBR1_1595).
(2) Agmatine <=> Putrescine. Reaction R01157.
(3) New starting compound: S-Adenosyl-L-methionine <=> S-Adenosylmethioninamine. S-Adenosyl-L-methionine + H+ <=> S-Adenosylmethioninamine + CO2 (R00178, EC 4.1.1.50). Catalysed by S-adenosylmethionine decarboxylase: speD (KSMBR1_2362).
(4) S-Adenosylmethioninamine + Putrescine <=> Spermidine. S-Adenosylmethioninamine + Putrescine <=> 5'-Methylthioadenosine + Spermidine (R01920, EC 2.5.1.16). Catalysed by spermidine synthase: speE (KSMBR1_2363).

[Pantothenate biosynthesis, valine/L-aspartate => pantothenate (module M00119, partly present)]
(1) L-Valine <=> 3-Methyl-2-oxobutanoic acid. Reaction R01214 (ilvE_1, ilvE_2), as in step 5 of module M00019.
(2) 3-Methyl-2-oxobutanoic acid <=> 2-Dehydropantoate. Reaction R01226.
(3) 2-Dehydropantoate <=> (R)-Pantoate. Reaction R02472.
(4) New starting compound: L-Aspartate <=> beta-Alanine. L-Aspartate <=> beta-Alanine + CO2 (R00489, EC 4.1.1.11). Catalysed by aspartate 1-decarboxylase: panD (KSMBR1_3042).
(5) (R)-Pantoate + beta-Alanine <=> Pantothenate. ATP + (R)-Pantoate + beta-Alanine <=> AMP + Diphosphate + Pantothenate (R02473, EC 6.3.2.1). Catalysed by pantoate--beta-alanine ligase: panC (KSMBR1_0002).

[Coenzyme A biosynthesis, pantothenate => CoA (module M00120, partly present)]
(1) Pantothenate <=> D-4'-Phosphopantothenate. ATP + Pantothenate <=> ADP + D-4'-Phosphopantothenate (R03018, EC 2.7.1.33). Catalysed by type III pantothenate kinase: KSMBR1_1730.
(2) D-4'-Phosphopantothenate <=> (R)-4'-Phosphopantothenoyl-L-cysteine. CTP + D-4'-Phosphopantothenate + L-Cysteine <=> CMP + Diphosphate + (R)-4'-Phosphopantothenoyl-L-cysteine (R04231, EC 6.3.2.5). Catalysed by phosphopantothenate---cysteine ligase (CTP): KSMBR1_3286.
(3) (R)-4'-Phosphopantothenoyl-L-cysteine <=> Pantetheine 4'-phosphate. Reaction R03269.
(4) Pantetheine 4'-phosphate <=> Dephospho-CoA. ATP + Pantetheine 4'-phosphate <=> Diphosphate + Dephospho-CoA (R03035, EC 2.7.7.3). Catalysed by pantetheine-phosphate adenylyltransferase: coaD (KSMBR1_2060).
(5) Dephospho-CoA <=> CoA. ATP + Dephospho-CoA <=> ADP + CoA (R00130, EC 2.7.1.24). Catalysed by dephospho-CoA kinase: coaE (KSMBR1_1994).

[Isoleucine biosynthesis, pyruvate => 2-oxobutanoate (module M00535, partly present)]
(1) Pyruvate <=> (R)-2-Methylmalate. Reaction R07399.
(2) (R)-2-Methylmalate <=> 2-Methylmaleate. (R)-2-Methylmalate <=> 2-Methylmaleate + H2O (R03896, EC 4.2.1.35). Catalysed by 3-isopropylmalate/(R)-2-methylmalate dehydratase large subunit: leuC; 3-isopropylmalate/(R)-2-methylmalate dehydratase small subunit: leuD.
(3) 2-Methylmaleate <=> D-erythro-3-Methylmalate. 2-Methylmaleate + H2O <=> D-erythro-3-Methylmalate (R03898, EC 4.2.1.35). Catalysed by 3-isopropylmalate/(R)-2-methylmalate dehydratase large subunit: leuC; 3-isopropylmalate/(R)-2-methylmalate dehydratase small subunit: leuD.
(4) D-erythro-3-Methylmalate <=> 2-Oxobutanoate. 2-Oxobutanoate + CO2 + NADH + H+ <=> D-erythro-3-Methylmalate + NAD+ (R00994, EC 1.1.1.85). Catalysed by 3-isopropylmalate dehydrogenase: leuB.

[Thiamine salvage pathway, HMP/HET => TMP (module M00899, partly present)]
(1) 5-(2-Hydroxyethyl)-4-methylthiazole <=> 4-Methyl-5-(2-phosphooxyethyl)thiazole. Reaction R04448.
(2) New starting compound: 4-Amino-5-hydroxymethyl-2-methylpyrimidine <=> 4-Amino-2-methyl-5-(phosphooxymethyl)pyrimidine. ATP + 4-Amino-5-hydroxymethyl-2-methylpyrimidine <=> ADP + 4-Amino-2-methyl-5-(phosphooxymethyl)pyrimidine (R03471, EC 2.7.1.49). Catalysed by hydroxymethylpyrimidine/phosphomethylpyrimidine kinase: thiD.
(3) 4-Amino-2-methyl-5-(phosphooxymethyl)pyrimidine <=> 4-Amino-5-hydroxymethyl-2-methylpyrimidine diphosphate. Reaction R04509 (thiD), as in step 7 of module M00127.
(4) 4-Amino-5-hydroxymethyl-2-methylpyrimidine diphosphate + 4-Methyl-5-(2-phosphooxyethyl)thiazole <=> Thiamin monophosphate. 4-Amino-5-hydroxymethyl-2-methylpyrimidine diphosphate + 4-Methyl-5-(2-phosphooxyethyl)thiazole <=> Diphosphate + Thiamin monophosphate (R03223, EC 2.5.1.3). Catalysed by thiamine-phosphate pyrophosphorylase: thiC_3, thiE.

[Serine biosynthesis, glycerate-3P => serine (module M00020, partly present)]
(1) 3-Phospho-D-glycerate <=> 3-Phosphonooxypyruvate. 3-Phospho-D-glycerate + NAD+ <=> 3-Phosphonooxypyruvate + NADH + H+ (R01513, EC 1.1.1.95). Catalysed by D-3-phosphoglycerate dehydrogenase / 2-oxoglutarate reductase: serA (KSMBR1_1633).
(2) 3-Phosphonooxypyruvate <=> O-Phospho-L-serine. Reaction R04173.
(3) O-Phospho-L-serine <=> L-Serine. O-Phospho-L-serine + H2O <=> L-Serine + Orthophosphate (R00582, EC 3.1.3.3). Catalysed by phosphoserine phosphatase: KSMBR1_4022.

[Methionine degradation (module M00035, partly present)]
(1) L-Methionine <=> S-Adenosyl-L-methionine. Orthophosphate + Diphosphate + S-Adenosyl-L-methionine <=> ATP + L-Methionine + H2O (R00177, EC 2.5.1.6). Catalysed by S-adenosylmethionine synthetase: metK_1 (KSMBR1_2930), metK_2 (KSMBR1_3181).
(2) S-Adenosyl-L-methionine <=> S-Adenosyl-L-homocysteine. Reaction R04858.
(3) S-Adenosyl-L-homocysteine <=> L-Homocysteine. S-Adenosyl-L-homocysteine + H2O <=> Adenosine + L-Homocysteine (R00192, EC 3.13.2.1). Catalysed by adenosylhomocysteinase: ahcY (KSMBR1_3208).
(4) L-Serine + L-Homocysteine <=> L-Cystathionine. Reaction R01290.

[Galactose degradation, Leloir pathway, galactose => alpha-D-glucose-1P (module M00632, partly present)]
(1) D-Galactose <=> alpha-D-Galactose. Reaction R10619.
(2) alpha-D-Galactose <=> alpha-D-Galactose 1-phosphate. Reaction R01092.
(3) alpha-D-Galactose 1-phosphate + UDP-glucose <=> UDP-alpha-D-galactose + D-Glucose 1-phosphate. UDP-glucose + alpha-D-Galactose 1-phosphate <=> D-Glucose 1-phosphate + UDP-alpha-D-galactose (R00955, EC 2.7.7.12). Catalysed by UDPglucose--hexose-1-phosphate uridylyltransferase: galT (KSMBR1_3426).
(4) UDP-alpha-D-galactose <=> UDP-glucose. UDP-glucose <=> UDP-alpha-D-galactose (R00291, EC 5.1.3.2). Catalysed by UDP-glucose 4-epimerase: galE (KSMBR1_3069).

[Assimilatory nitrate reduction, nitrate => ammonia (module M00531, partly present)]
(1) Nitrate <=> Nitrite. Nitrite + H2O + 2 Oxidized ferredoxin <=> Nitrate + 2 Reduced ferredoxin (R00791, EC 1.7.7.2). Catalysed by ferredoxin-nitrate reductase: napA (KSMBR1_2185). Alternatively: Nitrite + Acceptor + H2O <=> Nitrate + Reduced acceptor (R00798, EC 1.7.99.-). Catalysed by nitrate reductase / nitrite oxidoreductase, alpha subunit: nrxA (KSMBR1_1455); nitrate reductase / nitrite oxidoreductase, beta subunit: nrxB (KSMBR1_1458).
(2) Nitrite <=> Ammonia. Reaction R00790 or R00787 or R00789.

[Further reactions]
Acetoacetyl-[acp] <=> (3R)-3-Hydroxybutanoyl-[acyl-carrier protein]. (3R)-3-Hydroxybutanoyl-[acyl-carrier protein] + NADP+ <=> Acetoacetyl-[acp] + NADPH + H+ (R04533, EC 1.1.1.100). Catalysed by 3-oxoacyl-[acyl-carrier protein] reductase: fabG_1, fabG.
(3R)-3-Hydroxybutanoyl-[acyl-carrier protein] <=> But-2-enoyl-[acyl-carrier protein]. (3R)-3-Hydroxybutanoyl-[acyl-carrier protein] <=> But-2-enoyl-[acyl-carrier protein] + H2O (R04428, EC 4.2.1.59). Catalysed by 3-hydroxyacyl-[acyl-carrier-protein] dehydratase: fabZ, fabZ_1, fabZ_2.
Butyryl-[acp] + Malonyl-[acyl-carrier protein] <=> 3-Oxohexanoyl-[acp]. Butyryl-[acp] + Malonyl-[acyl-carrier protein] <=> 3-Oxohexanoyl-[acp] + CO2 + Acyl-carrier protein (R04952, EC 2.3.1.179). Catalysed by 3-oxoacyl-[acyl-carrier-protein] synthase II: kasII, kas_1, kas_2, fabF_1, fabF_2, fabF_3, fabF_4, fabB.
3-Oxohexanoyl-[acp] <=> (3R)-3-Hydroxyhexanoyl-[acyl-carrier protein]. (3R)-3-Hydroxyhexanoyl-[acyl-carrier protein] + NADP+ <=> 3-Oxohexanoyl-[acp] + NADPH + H+ (R04953, EC 1.1.1.100). Catalysed by 3-oxoacyl-[acyl-carrier protein] reductase: fabG_1, fabG.
(3R)-3-Hydroxyhexanoyl-[acyl-carrier protein] <=> trans-Hex-2-enoyl-[acp]. (3R)-3-Hydroxyhexanoyl-[acyl-carrier protein] <=> trans-Hex-2-enoyl-[acp] + H2O (R04954, EC 4.2.1.59). Catalysed by 3-hydroxyacyl-[acyl-carrier-protein] dehydratase: fabZ, fabZ_1, fabZ_2.
Hexanoyl-[acp] + Malonyl-[acyl-carrier protein] <=> 3-Oxooctanoyl-[acp]. Hexanoyl-[acp] + Malonyl-[acyl-carrier protein] <=> 3-Oxooctanoyl-[acp] + CO2 + Acyl-carrier protein (R04957, EC 2.3.1.179). Catalysed by 3-oxoacyl-[acyl-carrier-protein] synthase II: kasII, kas_1, kas_2, fabF_1, fabF_2, fabF_3, fabF_4, fabB.
3-Oxooctanoyl-[acp] <=> (3R)-3-Hydroxyoctanoyl-[acyl-carrier protein]. (3R)-3-Hydroxyoctanoyl-[acyl-carrier protein] + NADP+ <=> 3-Oxooctanoyl-[acp] + NADPH + H+ (R04536, EC 1.1.1.100). Catalysed by 3-oxoacyl-[acyl-carrier protein] reductase: fabG_1, fabG.
(3R)-3-Hydroxyoctanoyl-[acyl-carrier protein] <=> trans-Oct-2-enoyl-[acp]. (3R)-3-Hydroxyoctanoyl-[acyl-carrier protein] <=> trans-Oct-2-enoyl-[acp] + H2O (R04537, EC 4.2.1.59). Catalysed by 3-hydroxyacyl-[acyl-carrier-protein] dehydratase: fabZ, fabZ_1, fabZ_2.
Octanoyl-[acp] + Malonyl-[acyl-carrier protein] <=> 3-Oxodecanoyl-[acp]. Octanoyl-[acp] + Malonyl-[acyl-carrier protein] <=> 3-Oxodecanoyl-[acp] + CO2 + Acyl-carrier protein (R04960, EC 2.3.1.179). Catalysed by 3-oxoacyl-[acyl-carrier-protein] synthase II: kasII, kas_1, kas_2, fabF_1, fabF_2, fabF_3, fabF_4, fabB.
3-Oxodecanoyl-[acp] <=> (3R)-3-Hydroxydecanoyl-[acyl-carrier protein]. (3R)-3-Hydroxydecanoyl-[acyl-carrier protein] + NADP+ <=> 3-Oxodecanoyl-[acp] + NADPH (R04534, EC 1.1.1.100). Catalysed by 3-oxoacyl-[acyl-carrier protein] reductase: fabG_1, fabG.
(3R)-3-Hydroxydecanoyl-[acyl-carrier protein] <=> trans-Dec-2-enoyl-[acp]. (3R)-3-Hydroxydecanoyl-[acyl-carrier protein] <=> trans-Dec-2-enoyl-[acp] + H2O (R04535, EC 4.2.1.59). Catalysed by 3-hydroxyacyl-[acyl-carrier-protein] dehydratase: fabZ, fabZ_1, fabZ_2.
Decanoyl-[acp] + Malonyl-[acyl-carrier protein] <=> 3-Oxododecanoyl-[acp]. Decanoyl-[acp] + Malonyl-[acyl-carrier protein] <=> 3-Oxododecanoyl-[acp] + CO2 + Acyl-carrier protein (R04963, EC 2.3.1.179). Catalysed by 3-oxoacyl-[acyl-carrier-protein] synthase II: kasII, kas_1, kas_2, fabF_1, fabF_2, fabF_3, fabF_4, fabB.
3-Oxododecanoyl-[acp] <=> (3R)-3-Hydroxydodecanoyl-[acyl-carrier protein]. (3R)-3-Hydroxydodecanoyl-[acyl-carrier protein] + NADP+ <=> 3-Oxododecanoyl-[acp] + NADPH + H+ (R04964, EC 1.1.1.100). Catalysed by 3-oxoacyl-[acyl-carrier protein] reductase: fabG_1, fabG.
(3R)-3-Hydroxydodecanoyl-[acyl-carrier protein] <=> trans-Dodec-2-enoyl-[acp]. (3R)-3-Hydroxydodecanoyl-[acyl-carrier protein] <=> trans-Dodec-2-enoyl-[acp] + H2O (R04965, EC 4.2.1.59). Catalysed by 3-hydroxyacyl-[acyl-carrier-protein] dehydratase: fabZ, fabZ_1, fabZ_2.
Dodecanoyl-[acyl-carrier protein] + Malonyl-[acyl-carrier protein] <=> 3-Oxotetradecanoyl-[acp]. Dodecanoyl-[acyl-carrier protein] + Malonyl-[acyl-carrier protein] <=> 3-Oxotetradecanoyl-[acp] + CO2 + Acyl-carrier protein (R04726, EC 2.3.1.179). Catalysed by 3-oxoacyl-[acyl-carrier-protein] synthase II: kasII, kas_1, kas_2, fabF_1, fabF_2, fabF_3, fabF_4, fabB.
3-Oxotetradecanoyl-[acp] <=> (3R)-3-Hydroxytetradecanoyl-[acyl-carrier protein]. (3R)-3-Hydroxytetradecanoyl-[acyl-carrier protein] + NADP+ <=> 3-Oxotetradecanoyl-[acp] + NADPH + H+ (R04566, EC 1.1.1.100). Catalysed by 3-oxoacyl-[acyl-carrier protein] reductase: fabG_1, fabG.
(3R)-3-Hydroxytetradecanoyl-[acyl-carrier protein] <=> trans-Tetradec-2-enoyl-[acp]. (3R)-3-Hydroxytetradecanoyl-[acyl-carrier protein] <=> trans-Tetradec-2-enoyl-[acp] + H2O (R04568, EC 4.2.1.59). Catalysed by 3-hydroxyacyl-[acyl-carrier-protein] dehydratase: fabZ, fabZ_1, fabZ_2.
Tetradecanoyl-[acp] + Malonyl-[acyl-carrier protein] <=> 3-Oxohexadecanoyl-[acp]. Tetradecanoyl-[acp] + Malonyl-[acyl-carrier protein] <=> 3-Oxohexadecanoyl-[acp] + CO2 + Acyl-carrier protein (R04968, EC 2.3.1.179). Catalysed by 3-oxoacyl-[acyl-carrier-protein] synthase II: kasII, kas_1, kas_2, fabF_1, fabF_2, fabF_3, fabF_4, fabB.
3-Oxohexadecanoyl-[acp] <=> (3R)-3-Hydroxypalmitoyl-[acyl-carrier protein]. (3R)-3-Hydroxypalmitoyl-[acyl-carrier protein] + NADP+ <=> 3-Oxohexadecanoyl-[acp] + NADPH + H+ (R04543, EC 1.1.1.100). Catalysed by 3-oxoacyl-[acyl-carrier protein] reductase: fabG_1, fabG.
(3R)-3-Hydroxypalmitoyl-[acyl-carrier protein] <=> trans-Hexadec-2-enoyl-[acp]. (3R)-3-Hydroxypalmitoyl-[acyl-carrier protein] <=> trans-Hexadec-2-enoyl-[acp] + H2O (R04544, EC 4.2.1.59). Catalysed by 3-hydroxyacyl-[acyl-carrier-protein] dehydratase: fabZ, fabZ_1, fabZ_2.
Crotonoyl-CoA <=> (S)-3-Hydroxybutanoyl-CoA. (S)-3-Hydroxybutanoyl-CoA <=> Crotonoyl-CoA + H2O (R03026, EC 4.2.1.150). Catalysed by short-chain-enoyl-CoA hydratase: KSMBR1_3937.
2-Oxoglutarate <=> L-Glutamate. L-Glutamate + NADP+ + H2O <=> 2-Oxoglutarate + Ammonia + NADPH + H+ (R00248, EC 1.4.1.3). Catalysed by glutamate dehydrogenase (NAD(P)+): gdh_2 (KSMBR1_2236).
D-Erythrose 4-phosphate + Glycerone phosphate <=> Sedoheptulose 1,7-bisphosphate. Sedoheptulose 1,7-bisphosphate <=> Glycerone phosphate + D-Erythrose 4-phosphate (R01829, EC 4.1.2.13). Catalysed by fructose-bisphosphate aldolase, class II: fba_2.
6-(Hydroxymethyl)-7,8-dihydropterin <=> 6-Hydroxymethyl-7,8-dihydropterin diphosphate. ATP + 6-(Hydroxymethyl)-7,8-dihydropterin <=> AMP + 6-Hydroxymethyl-7,8-dihydropterin diphosphate (R03503, EC 2.7.6.3). Catalysed by 2-amino-4-hydroxy-6-hydroxymethyldihydropteridine diphosphokinase: folK_1 (KSMBR1_1774), folK_2 (KSMBR1_1882).
6-(Hydroxymethyl)-7,8-dihydropterin <=> Dihydropteroate. 6-(Hydroxymethyl)-7,8-dihydropterin + 4-Aminobenzoate <=> Dihydropteroate + H2O (R03066, EC 2.5.1.15). Catalysed by dihydropteroate synthase: folP (KSMBR1_1198).
6-Hydroxymethyl-7,8-dihydropterin diphosphate <=> Dihydropteroate. 6-Hydroxymethyl-7,8-dihydropterin diphosphate + 4-Aminobenzoate <=> Diphosphate + Dihydropteroate (R03067, EC 2.5.1.15). Catalysed by dihydropteroate synthase: folP.
Dihydropteroate <=> Dihydrofolate. ATP + Dihydropteroate + L-Glutamate <=> ADP + Orthophosphate + Dihydrofolate (R02237, EC 6.3.2.12, 6.3.2.17). Catalysed by dihydrofolate synthase / folylpolyglutamate synthase: folC (KSMBR1_1507).
5'-Methylthioadenosine <=> 5-Methylthio-D-ribose. 5'-Methylthioadenosine + H2O <=> Adenine + 5-Methylthio-D-ribose (R01401, EC 3.2.2.9). Catalysed by adenosylhomocysteine nucleosidase: mtnA (KSMBR1_0983).
5'-Methylthioadenosine <=> S-Methyl-5-thio-D-ribose 1-phosphate. 5'-Methylthioadenosine + Orthophosphate <=> Adenine + S-Methyl-5-thio-D-ribose 1-phosphate (R01402, EC 2.4.2.28). Catalysed by 5'-methylthioadenosine phosphorylase: mtaP_2 (KSMBR1_3579); purine-nucleoside/S-methyl-5'-thioadenosine phosphorylase / adenosine deaminase: KSMBR1_3578.
S-Methyl-5-thio-D-ribose 1-phosphate <=> S-Methyl-5-thio-D-ribulose 1-phosphate (R04420, EC 5.3.1.23). Catalysed by methylthioribose-1-phosphate isomerase: KSMBR1_0982.
trans-Anhydromevalonate 5-phosphate <=> Isopentenyl phosphate. trans-Anhydromevalonate 5-phosphate <=> Isopentenyl phosphate + CO2 (R12895, EC 4.1.1.126). Catalysed by flavin prenyltransferase: KSMBR1_2954.
5-Aminopentanoate <=> 5-Oxopentanoate. 5-Aminopentanoate + 2-Oxoglutarate <=> 5-Oxopentanoate + L-Glutamate (R02274, EC 2.6.1.48). Catalysed by 4-aminobutyrate aminotransferase / (S)-3-amino-2-methylpropionate transaminase / 5-aminovalerate transaminase: KSMBR1_3228.
5-Oxopentanoate <=> Glutarate. 5-Oxopentanoate + NAD+ + H2O <=> Glutarate + NADH + H+ (R02401, EC 1.2.1.20). Catalysed by succinate-semialdehyde dehydrogenase / glutarate-semialdehyde dehydrogenase: gabD.
(S)-2-Hydroxyglutarate <=> 2-Oxoglutarate. (S)-2-Hydroxyglutarate + Quinone <=> 2-Oxoglutarate + Hydroquinone (R12217, EC 1.1.5.13). Catalysed by (S)-2-hydroxyglutarate dehydrogenase: KSMBR1_3456.
D-Glycerate <=> 2-Phospho-D-glycerate. D-Glycerate + ATP <=> 2-Phospho-D-glycerate + ADP (R08572, EC 2.7.1.165). Catalysed by glycerate 2-kinase: KSMBR1_1258.
L-Glutamate <=> L-Glutamyl-tRNA(Glu). tRNA(Glu) + L-Glutamate + ATP <=> L-Glutamyl-tRNA(Glu) + Diphosphate + AMP (R05578, EC 6.1.1.17). Catalysed by glutamyl-tRNA synthetase: gltX (KSMBR1_1169).
2-Phosphoglycolate <=> Glycolate. 2-Phosphoglycolate + H2O <=> Glycolate + Orthophosphate (R01334, EC 3.1.3.18). Catalysed by phosphoglycolate phosphatase: pgp (KSMBR1_2410).
Glycolate + Oxygen <=> Glyoxylate + Hydrogen peroxide (R00475, EC 1.1.3.15). Catalysed by glycolate dehydrogenase FAD-linked subunit: glcD (KSMBR1_2379); glycolate dehydrogenase iron-sulfur subunit: KSMBR1_3007.
Uridine <=> alpha-D-Ribose 1-phosphate. Uridine + Orthophosphate <=> Uracil + alpha-D-Ribose 1-phosphate (R01876, EC 2.4.2.3). Catalysed by uridine phosphorylase: udp_1 (KSMBR1_0737).
Guanosine <=> alpha-D-Ribose 1-phosphate. Guanosine + Orthophosphate <=> Guanine + alpha-D-Ribose 1-phosphate (R02147, EC 2.4.2.1). Catalysed by purine-nucleoside/S-methyl-5'-thioadenosine phosphorylase / adenosine deaminase: KSMBR1_3578.
Demethylmenaquinol <=> Menaquinol. Demethylmenaquinol + S-Adenosyl-L-methionine <=> Menaquinol + S-Adenosyl-L-homocysteine (R09736, EC 2.1.1.163). Catalysed by demethylmenaquinone methyltransferase / 2-methoxy-6-polyprenyl-1,4-benzoquinol methylase: menH (KSMBR1_3523).
4-Hydroxybenzoate + all-trans-Polyprenyl diphosphate <=> 4-Hydroxy-3-polyprenylbenzoate. all-trans-Polyprenyl diphosphate + 4-Hydroxybenzoate <=> 4-Hydroxy-3-polyprenylbenzoate + Diphosphate (R05000, EC 2.5.1.39). Catalysed by 4-hydroxybenzoate polyprenyltransferase: ubiA (KSMBR1_1532).
4-Hydroxy-3-polyprenylbenzoate <=> 2-Polyprenylphenol. 2-Polyprenylphenol + CO2 <=> 4-Hydroxy-3-polyprenylbenzoate (R04985, EC 4.1.1.98). Catalysed by flavin prenyltransferase: KSMBR1_2954.
2-Methoxy-6-all-trans-polyprenyl-1,4-benzoquinol <=> 5-Methoxy-2-methyl-3-(all-trans-polyprenyl)benzene-1,4-diol. S-Adenosyl-L-methionine + 2-Methoxy-6-all-trans-polyprenyl-1,4-benzoquinol <=> S-Adenosyl-L-homocysteine + 5-Methoxy-2-methyl-3-(all-trans-polyprenyl)benzene-1,4-diol (R09737, EC 2.1.1.201). Catalysed by demethylmenaquinone methyltransferase / 2-methoxy-6-polyprenyl-1,4-benzoquinol methylase: menH.
Xylitol <=> D-Xylulose. Xylitol + NAD+ <=> D-Xylulose + NADH + H+ (R01896, EC 1.1.1.14). Catalysed by L-iditol 2-dehydrogenase: gutB (KSMBR1_0625).
Phenylacetic acid <=> Phenylacetyl-CoA. ATP + Phenylacetic acid + CoA <=> AMP + Diphosphate + Phenylacetyl-CoA (R02539, EC 6.2.1.30). Catalysed by phenylacetate-CoA ligase: paaK (KSMBR1_0788).
L-Formylkynurenine <=> L-Kynurenine. L-Formylkynurenine + H2O <=> Formate + L-Kynurenine (R01959, EC 3.5.1.9). Catalysed by arylformamidase: KSMBR1_3387.
(Z)-But-2-ene-1,2,3-tricarboxylate <=> (2S,3R)-3-Hydroxybutane-1,2,3-tricarboxylate. (2S,3R)-3-Hydroxybutane-1,2,3-tricarboxylate <=> (Z)-But-2-ene-1,2,3-tricarboxylate + H2O (R04425, EC 4.2.1.99). Catalysed by aconitate hydratase A / 2-methylisocitrate dehydratase: acnA.
L-Leucine <=> 4-Methyl-2-oxopentanoate. L-Leucine + 2-Oxoglutarate <=> 4-Methyl-2-oxopentanoate + L-Glutamate (R01090, EC 2.6.1.42). Catalysed by branched-chain amino acid aminotransferase: ilvE_1, ilvE_2.
Oxaloacetate <=> L-Aspartate. L-Aspartate + 2-Oxoglutarate <=> Oxaloacetate + L-Glutamate (R00355, EC 2.6.1.1). Catalysed by aspartate aminotransferase: aspC_2, aspC_3; aspartate aminotransferase: aspAT_2.
Pyruvate <=> L-Alanine. L-Alanine + 2-Oxoglutarate <=> Pyruvate + L-Glutamate (R00258, EC 2.6.1.2). Catalysed by alanine-synthesizing transaminase: aspC_1 (KSMBR1_1737).
Anthraniloyl-CoA <=> 2-Methylquinolin-4-ol. Anthraniloyl-CoA + 2 Malonyl-CoA <=> 2-Methylquinolin-4-ol + 3 CO2 + 3 CoA (R12049, EC 2.3.1.-). Catalysed by acyl carrier protein: acpP (KSMBR1_0792), acpP_1 (KSMBR1_1177), acpP_2 (KSMBR1_3472).
Indoleglycerol phosphate <=> Indole. Indoleglycerol phosphate <=> Indole + D-Glyceraldehyde 3-phosphate (R02340, EC 4.2.1.20). Catalysed by tryptophan synthase alpha chain: trpA; tryptophan synthase beta chain: trpB.
Hydroxylamine <=> Nitrite. Hydroxylamine + H2O + 4 Ferricytochrome c <=> Nitrite + 4 Ferrocytochrome c + 5 H+ (R10164, EC 1.7.2.6). Catalysed by hydroxylamine dehydrogenase: hao_1 (KSMBR1_1764), hao_2 (KSMBR1_2163), hao_5 (KSMBR1_3397), hao_6 (KSMBR1_3422), hao_7 (KSMBR1_3442), hao_8 (KSMBR1_3792).
Acetate <=> Acetyl-CoA. ATP + Acetate + CoA <=> AMP + Diphosphate + Acetyl-CoA (R00235, EC 6.2.1.1). Catalysed by acetyl-CoA synthetase: acsA_1 (KSMBR1_2887).
Acetyl-CoA <=> 5-Methyl-5,6,7,8-tetrahydromethanopterin. Acetyl-CoA + 5,6,7,8-Tetrahydromethanopterin <=> CoA + 5-Methyl-5,6,7,8-tetrahydromethanopterin + CO (R09096). Catalysed by acetyl-CoA decarbonylase/synthase, CODH/ACS complex subunit delta: acsD; acetyl-CoA decarbonylase/synthase, CODH/ACS complex subunit gamma: acsC_1.
O-Phospho-4-hydroxy-L-threonine <=> 2-Amino-3-oxo-4-phosphonooxybutyrate. O-Phospho-4-hydroxy-L-threonine + NAD+ <=> 2-Amino-3-oxo-4-phosphonooxybutyrate + NADH + H+ (R05681, EC 1.1.1.262). Catalysed by 4-hydroxythreonine-4-phosphate dehydrogenase: pdxA (KSMBR1_2728).
2-Amino-3-oxo-4-phosphonooxybutyrate <=> 3-Amino-2-oxopropyl phosphate. 2-Amino-3-oxo-4-phosphonooxybutyrate <=> 3-Amino-2-oxopropyl phosphate + CO2 (R07406, EC 1.1.1.262). Catalysed by 4-hydroxythreonine-4-phosphate dehydrogenase: pdxA.
3-Amino-2-oxopropyl phosphate <=> Pyridoxine phosphate. 3-Amino-2-oxopropyl phosphate + 1-Deoxy-D-xylulose 5-phosphate <=> Pyridoxine phosphate + Orthophosphate + 2 H2O (R05838, EC 2.6.99.2). Catalysed by pyridoxine 5-phosphate synthase: pdxJ (KSMBR1_1195).
D-Glyceraldehyde 3-phosphate <=> 3-Phospho-D-glycerate. D-Glyceraldehyde 3-phosphate + NADP+ + H2O <=> 3-Phospho-D-glycerate + NADPH + H+ (R01058, EC 1.2.1.9). Catalysed by glyceraldehyde-3-phosphate dehydrogenase (NADP+): gapN (KSMBR1_0641).
2-trans,6-trans-Farnesal <=> Farnesoic acid. 2-trans,6-trans-Farnesal + NAD+ + H2O <=> Farnesoic acid + NADH + H+ (R08146, EC 1.2.1.3). Catalysed by aldehyde dehydrogenase (NAD+): aldH (KSMBR1_3337).
